blankName (bioengtaltech/eciYali5-GEM): Thioredoxin
Organism: Yarrowia lipolytica CLIB122
4 reactions and 5 genes.

1. hydrogen peroxide reductase (thioredoxin) (550)
   hydrogen peroxide + TRX1 + 3.70458e-06 prot_Q6C399 + 7.00752e-06 prot_Q6CEJ7 => 2 H2O + TRX1-disulphide  (cytoplasm)
   Genes: YALI0B15125g and YALI0F01496g

2. hydrogen peroxide reductase (thioredoxin) (551_EXP_1)
   hydrogen peroxide [mitochondrion] + TRX1 [mitochondrion] + 9.2232e-06 prot_Q6C2G0 [cytoplasm] + 3.70458e-06 prot_Q6C399 [cytoplasm] => 2 H2O [mitochondrion] + TRX1-disulphide [mitochondrion]
   Genes: YALI0F08195g and YALI0F01496g

3. hydrogen peroxide reductase (thioredoxin) (551_EXP_2)
   hydrogen peroxide [mitochondrion] + TRX1 [mitochondrion] + 7.03922e-06 prot_Q6C4U8 [cytoplasm] => 2 H2O [mitochondrion] + TRX1-disulphide [mitochondrion]
   Genes: YALI0E23540g

4. hydrogen peroxide reductase (thioredoxin) (552)
   hydrogen peroxide [peroxisome] + TRX1 [peroxisome] + 3.70458e-06 prot_Q6C399 [cytoplasm] + 6.88627e-06 prot_Q6C4N1 [cytoplasm] => 2 H2O [peroxisome] + TRX1-disulphide [peroxisome]
   Genes: YALI0E25091g and YALI0F01496g